Phenylalanine metabolism in Clostridioides difficile R20291
Subsystem of 645463.57 (emmamglass/PATHGENN), a genome-scale metabolic model of Clostridioides difficile R20291. It holds 13 reactions and 37 genes.
The model file names no subsystems; reactions are grouped by the subsystem or pathway that their identifiers have in BiGG, VMH, KEGG or MetaCyc, so a group may be only a fragment of its pathway.
Gene identifiers with a prefix, such as cdc:CD196_2753, appear to be sequence matches in KEGG and can belong to other species.

reaction | equation | compartment | EC | gene rule | PMID
rxn32711_c: Acetaldehyde Dehydrogenase (Acetylating) | CoA + Acetaldehyde + NAD <-> Acetyl-CoA + NADH + H+ | cytosol | 1.2.1.10 | cdc:CD196_2753 or cdc:CD196_0353 or cdc:CD196_1792 | -
rxn38535_c: 3-oxo-5,6-dehydrosuberyl-CoA thiolase | (5Z)-7-carboxy-3-oxohept-5-enoyl-CoA + CoA <-> 5-Carboxy-2-pentenoyl-CoA + Acetyl-CoA | cytosol | 2.3.1.16 | nfa:NFA_41970 | -
rxn01037_c: N-Benzoylglycine amidohydrolase | Hippurate + H2O <-> Glycine + Benzoate | cytosol | 3.5.1.32 | cjj:CJJ81176_1004 or roy:G3A56_12125 or sht:KO02_09355 or neo:CYG48_17335 or haa:A5892_06050 or ear:CCG31310 or ngg:RG540_CH38170 or cpau:EHF44_05290 or bapi:BBC0122_000750 or rjg:CCGE525_33350 or ngl:RG1141_CH37520 or bage:BADSM9389_38660 | -
rxn37809_c: 3-Hydroxyadipyl-Coa Dehydrogenase | (3S)-3-Hydroxyadipyl-CoA + NAD <-> 3-Oxoadipyl-CoA + NADH + H+ | cytosol | 1.1.1.157, 1.1.1.35 | cdf:CD630_10580 | -
rxn32389_c: 2-phenylacetamide amidohydrolase | 2-Phenylacetamide + H2O + H+ <-> PACT + NH3 | cytosol | 3.5.1.4 | fbt:D770_25305 or lagg:B0E33_10030 or vei:Veis_0353 | -
rxn30045_c: Phenylacetate-Coa Ligase | ATP + CoA + PACT -> Phenylacetyl-CoA + PPi + AMP + 2 H+ | cytosol | 6.2.1.30 | dalk:DSCA_28400 or dwd:DSCW_47150 or dba:Dbac_1405 | -
rxn04598_c: trans-Cinnamate,NADH:oxygen oxidoreductase (2,3-hydroxylating) | (E)-Cinnamate + NADH + O2 + H+ -> cis-3-(3-Carboxyethenyl)-3,5-cyclohexadiene-1,2-diol + NAD | cytosol | 1.14.12.19 | mten:GWK48_09685 | -
rxn33688_c: Caffeoyl-CoA O-methyltransferase | Caffeoyl-CoA + S-Adenosyl-L-methionine <-> Feruloyl-CoA + S-Adenosyl-homocysteine + H+ | cytosol | 2.1.1.104 | bce:BC4378 | -
rxn38254_c: Phenylalanine Transaminase | L-Glutamate + Phenylpyruvate <-> 2-Oxoglutarate + L-Phenylalanine | cytosol | 2.6.1.1, 2.6.1.5, 2.6.1.57 | cdc:CD196_2223 or cdf:CD630_15490 or mdv:C5Q96_00430 or pdc:CDIF630_03092 or cdf:CD630_01070 or cdf:CD630_13390 or cdc:CD196_2064 or tep:TepRe1_2041 | -
rxn16678_c: 2-(1,2-Epoxy-1,2-Dihydrophenyl)Acetyl-Coa Isomerase | 2-Oxepin-2(3H)-ylideneacetyl-CoA -> 2-(1,2-Epoxy-1,2-dihydrophenyl)acetyl-CoA | cytosol | 5.3.3.18 | nfa:NFA_41970 | -
rxn38314_c: Phenylpyruvate Dioxygenase | O2 + Phenylpyruvate -> 2-Hydroxyphenylacetate + CO2 | cytosol | 1.13.11.27 | eta:ETA_15010 | -
rxn01610_c: Phenylpropanoate:NAD+ delta2-oxidoreductase | NADH + H+ + (E)-Cinnamate <-> Phenylpropanoate + NAD | cytosol | 1.3.1.31 | twi:Thewi_0323 or nth:Nther_1022 or tep:TepRe1_1798 | -
rxn04597_c: 3-phenylpropanoate,NADH:oxygen oxidoreductase (2,3-hydroxylating) | Phenylpropanoate + NADH + O2 + H+ -> cis-3-(3-carboxyethyl)-3,5-cyclohexadiene-1,2-diol + NAD | cytosol | 1.14.12.19 | mten:GWK48_09685 | -

Genes: cdc:CD196_2753, cdc:CD196_0353, cdc:CD196_1792, cjj:CJJ81176_1004, roy:G3A56_12125, sht:KO02_09355, neo:CYG48_17335, haa:A5892_06050, ear:CCG31310, ngg:RG540_CH38170, cpau:EHF44_05290, bapi:BBC0122_000750, rjg:CCGE525_33350, ngl:RG1141_CH37520, bage:BADSM9389_38660, cdf:CD630_10580, fbt:D770_25305, lagg:B0E33_10030, vei:Veis_0353, mten:GWK48_09685, bce:BC4378, cdc:CD196_2223, cdf:CD630_15490, mdv:C5Q96_00430, pdc:CDIF630_03092, cdf:CD630_01070, cdf:CD630_13390, cdc:CD196_2064, tep:TepRe1_2041, nfa:NFA_41970, eta:ETA_15010, dalk:DSCA_28400, dwd:DSCW_47150, dba:Dbac_1405, twi:Thewi_0323, nth:Nther_1022, tep:TepRe1_1798